ATP-driven transport in an organism or community that the file does not name
Subsystem of bin.5.orig (franciscozorrilla/metaGEM), a genome-scale metabolic model of an organism or community that the file does not name. It holds 3 reactions and 3 genes.
The model file names no subsystems; reactions are grouped by the subsystem or pathway that their identifiers have in BiGG, VMH, KEGG or MetaCyc, so a group may be only a fragment of its pathway.

- ATP [cytosol] + H2O [cytosol] + L-Arginine [extracellular space] => ADP [cytosol] + L-Arginine [cytosol] + H+ [cytosol] + Phosphate [cytosol]. L-arginine transport via ABC system (EC 3.6.3.21), encoded by NODE_7014_length_1062_cov_2_336643 or NODE_946_length_3582_cov_2_371137.
- ATP [cytosol] + H2O [cytosol] + L-Lysine [extracellular space] => ADP [cytosol] + H+ [cytosol] + L-Lysine [cytosol] + Phosphate [cytosol]. L-lysine transport via ABC system (EC 3.6.3.21), encoded by NODE_7014_length_1062_cov_2_336643.
- ATP [cytosol] + H2O [cytosol] + L-Threonine [extracellular space] => ADP [cytosol] + H+ [cytosol] + Phosphate [cytosol] + L-Threonine [cytosol]. L-threonine transport via ABC system, encoded by NODE_2422_length_2019_cov_2_285132.

Genes: NODE_7014_length_1062_cov_2_336643, NODE_946_length_3582_cov_2_371137, NODE_2422_length_2019_cov_2_285132